One subsystem of KBase model GCF_001187785.1, a genome-scale metabolic model of Wenzhouxiangella marina: 9 reactions and 5 genes.
The model file names no subsystems; reactions are grouped by the subsystem or pathway that their identifiers have in BiGG, VMH, KEGG or MetaCyc, so a group may be only a fragment of its pathway.

1. ATP:pantothenate 4'-phosphotransferase, EC 2.7.1.33
   ATP + PAN <=> ADP + H+ + 4-phosphopantothenate  (cytosol)
   Genes: WM2015_RS14220

2. (R)-4'-Phosphopantothenate:L-cysteine ligase, EC 6.3.2.5
   CTP + L-Cysteine + 4-phosphopantothenate => PPi + CMP + 2 H+ + (R)-4'-Phosphopantothenoyl-L-cysteine  (cytosol)
   Genes: WM2015_RS00580

3. N-[(R)-4'-Phosphopantothenoyl]-L-cysteine carboxy-lyase, EC 4.1.1.36
   H+ + (R)-4'-Phosphopantothenoyl-L-cysteine => CO2 + Phosphopantetheine  (cytosol)
   Genes: WM2015_RS00580

4. ATP:pantetheine-4'-phosphate adenylyltransferase, EC 2.7.7.3
   ATP + Phosphopantetheine <=> PPi + Dephospho-CoA  (cytosol)
   Genes: WM2015_RS08275

5. ATP:dephospho-CoA 3'-phosphotransferase, EC 2.7.1.24
   ATP + Dephospho-CoA => ADP + CoA + H+  (cytosol)
   Genes: WM2015_RS08335

6. (R)-4'-Phosphopantothenate:L-cysteine ligase, EC 6.3.2.5, 6.3.2.51
   ATP + L-Cysteine + 4-phosphopantothenate => PPi + AMP + 2 H+ + (R)-4'-Phosphopantothenoyl-L-cysteine  (cytosol)
   Genes: WM2015_RS00580

7. 5,10-Methylenetetrahydrofolate:3-methyl-2-oxobutanoate hydroxymethyltransferase, EC 2.1.2.11
   H2O + 3-Methyl-2-oxobutanoate + 5-10-Methylenetetrahydrofolate <=> Tetrahydrofolate + 2-Dehydropantoate  (cytosol)
   Genes: WM2015_RS04600

8. (R)-Pantoate:NADP+ 2-oxidoreductase, EC 1.1.1.169
   NADPH + H+ + 2-Dehydropantoate => NADP + Pantoate  (cytosol)

9. CoA:apo-[acyl-carrier-protein] pantetheinephosphotransferase, EC 2.7.8.-, 2.7.8.7
   CoA + apo-ACP => Adenosine 3-5-bisphosphate + ACP  (cytosol)

Genes: WM2015_RS00580, WM2015_RS08335, WM2015_RS08275, WM2015_RS14220, WM2015_RS04600

Subsystem: Pantothenate and CoA biosynthesis